Organism: Saccharomyces cerevisiae
Category: Metabolite Pathway / Metabolic

Description
The biosynthesis of cardiolipin (CL) begins in the endoplasmic reticulum. Glycerone phosphate interacts with an NADPH resulting in the release of NADP and glycerol 3-phosphate. Glycerol 3-phosphate reacts with glycerol-3-phosphate O-acyltransferase resulting in the release of 1-acyl-sn-glycerol 3-phosphate (lysophosphatidic acid or LysoPA). The resulting compound reacts with an acyl-CoA via lysophosphatidate acyltransferase, resulting in the release of a phosphatidic acid (PA or 1,2-diacyl-sn-glycerol 3-phosphate). Phosphatidic acid is transported to the mitochondrial outer membrane. Once in, it gets transported into the mitochondrial inner membrane. The phosphatidic acid reacts with cytidine triphosphate through a phosphatidate cytidyltransferase resulting in the release of a CDP-diacylglycerol (CDP-DG). The resulting compound reacts with a glycerol 3-phosphate through a CDP-diacylglycerol-glycerol-3-phosphate 3-phosphatidyltransferase resulting in the release of cytidine monophosphate and phosphatidylglycerophosphate (PGP). PGP reacts with phosphatidylglycerophosphatase GEP4 resulting in the release of phosphatidylglycerol (PG). PG reacts with a CDP-DG through a cardiolipin synthase resulting in the release of CL and cytidine monophosphate. Cardiolipin remodelling begins with the removal of an acyl chain to form 1-monolysocardiolipin (1-MLCL) via the lipase Cld1p. This is followed by the enzyme Taz1p transferring an acyl chain from a phospholipid (e.g. phosphatidylcholine) to reform cardiolipin.

Steps
1. Hydrogen Ion + Glycerone phosphate + NADPH => NADP + Glycerol 3-phosphate
2. (2E)-Hexadecenoyl-CoA + Glycerol 3-phosphate => Coenzyme A + 1-palmitoylglycerol 3-phosphate; catalyst: Glycerol-3-phosphate O-acyltransferase (GPT2, SCT1)
3. Palmityl-CoA + 1-palmitoylglycerol 3-phosphate => Coenzyme A + PA(14:1(11Z)/14:1(11Z)); catalyst: oleoyl-CoA: lysophosphatidate acyltransferase (LOA1, ALE1, TGL4, SLC1, TGL5)
4. Transport: PA(14:1(11Z)/14:1(11Z)) [Mitochondrial Outer Membrane] => PA(14:1(11Z)/14:1(11Z)) [Inner Membrane]; transporter: Ups1/Mdm35p heterodimer (UPS1, MDM35)
5. Transport: PA(14:1(11Z)/14:1(11Z)) [Endoplasmic Reticulum] => PA(14:1(11Z)/14:1(11Z)) [Mitochondrial Outer Membrane]; transporter: ERMES COMPLEX (MMM1, MDM12, MDM10, MDM34)
6. Cytidine triphosphate + PA(14:1(11Z)/14:1(11Z)) + Hydrogen Ion => Pyrophosphate + CDP-DG(14:1(11Z)/14:1(11Z)); catalyst: Phosphatidate cytidylyltransferase (CDS1, TAM41); EC 2.7.7.41
7. CDP-DG(14:1(11Z)/14:1(11Z)) + Glycerol 3-phosphate => Cytidine monophosphate + PGP(16:0/16:0) + Hydrogen Ion; catalyst: CDP-diacylglycerol--glycerol-3-phosphate 3-phosphatidyltransferase (PGS1); EC 2.7.8.5
8. Water + PGP(16:0/16:0) => PG(16:0/16:0) + Phosphate; catalyst: Phosphatidylglycerophosphatase GEP4, mitochondrial (GEP4); EC 3.1.3.27
9. PG(16:0/16:0) + CDP-DG(18:1(11Z)/24:1(9Z)) => Cytidine monophosphate + CL(14:1(11Z)/14:1(11Z)/18:1(11Z)/24:1(9Z)) + Hydrogen Ion; catalyst: Cardiolipin synthase (CMP-forming) (CRD1); EC 2.7.8.41
10. CL(14:1(11Z)/14:1(11Z)/18:1(11Z)/24:1(9Z)) => CL(14:1(11Z)/14:1(11Z)/18:1(11Z)/24:1(9Z)) (the change is not specified)
11. CL(14:1(11Z)/14:1(11Z)/18:1(11Z)/24:1(9Z)) => 1-MLCL(0:0/16:0/16:0/16:0); catalyst: lipase Cldp1 (CENPK1137D_3078)
12. 1-MLCL(0:0/16:0/16:0/16:0) => 2-MLCL(16:0/16:0/16:0/0:0)
13. 2-MLCL(16:0/16:0/16:0/0:0) => 2-MLCL(16:0/16:0/16:0/0:0) (the change is not specified)
14. 2-MLCL(16:0/16:0/16:0/0:0) => CL(14:1(11Z)/14:1(11Z)/18:1(11Z)/24:1(9Z)); catalyst: transacylase Taz1p (CENPK1137D_1833)

Proteins
Glycerol-3-phosphate O-acyltransferase 2 (GPT2, P36148); Glycerol-3-phosphate O-acyltransferase 1 (SCT1, P32784); acyl-CoA:lyso-phospholipid acyltransferase (ALE1, Q08548); Probable 1-acyl-sn-glycerol-3-phosphate acyltransferase (SLC1, P33333); Lipase 4 (TGL4, P36165); Lysophosphatidic acid:oleoyl-CoA acyltransferase 1 (LOA1, Q06508); Lipase 5 (TGL5, Q12043); CDP-diacylglycerol--glycerol-3-phosphate 3-phosphatidyltransferase (PGS1, P25578); Phosphatidate cytidylyltransferase, mitochondrial (TAM41, P53230); Phosphatidylglycerophosphatase GEP4, mitochondrial (GEP4, P38812); Protein UPS1, mitochondrial (UPS1, Q05776); Mitochondrial distribution and morphology protein 34 (MDM34, P53083); Phosphatidate cytidylyltransferase (CDS1, P38221); Mitochondrial distribution and morphology protein 35 (MDM35, O60200); Maintenance of mitochondrial morphology protein 1 (MMM1, P41800); Mitochondrial distribution and morphology protein 10 (MDM10, P18409); Mitochondrial distribution and morphology protein 12 (MDM12, Q92328); Cardiolipin synthase (CMP-forming) (CRD1, Q07560); lipase Cldp1 (CENPK1137D_3078, N1P9W4); transacylase Taz1p (CENPK1137D_1833, N1NWI7)

Metabolites
(2E)-Hexadecenoyl-CoA; 1-MLCL(0:0/16:0/16:0/16:0); 1-palmitoylglycerol 3-phosphate; 2-MLCL(16:0/16:0/16:0/0:0); CDP-DG(14:1(11Z)/14:1(11Z)); CDP-DG(18:1(11Z)/24:1(9Z)); CL(14:1(11Z)/14:1(11Z)/18:1(11Z)/24:1(9Z)); Coenzyme A; Cytidine monophosphate; Cytidine triphosphate; Glycerol 3-phosphate; Glycerone phosphate; Hydrogen Ion; NADP; NADPH; PA(14:1(11Z)/14:1(11Z)); PG(16:0/16:0); PGP(16:0/16:0); Palmityl-CoA; Phosphate; Pyrophosphate; Water

References
PMID 8196651, PMID 7961476, PMID 15210723, PMID 7476212, PMID 8789261, PMID 9169874, PMID 11544256, PMID 8196765, PMID 24374639, PMID 7608137, PMID 1332308, PMID 8972579, PMID 8203164

Pathway: Cardiolipin Biosynthesis CL(14:1(11Z)/14:1(11Z)/18:1(11Z)/24:1(9Z)) (SMP0008608, PW009466)